Tryptophan metabolism in Campylobacter coli 59 2
Subsystem of AGORA2 Campylobacter coli 59 2, a genome-scale metabolic model of Campylobacter coli 59 2, version 2.01. It holds 13 reactions and 21 genes.

1. 2-Aminomuconate Reductase, EC 1.5.1.-
   2-aminomuconate(2-) + Water + proton + Nicotinamide adenine dinucleotide phosphate - reduced → 2-oxoadipate(2-) + Nicotinamide adenine dinucleotide phosphate + Ammonium  (cytosol)
   Genes: WP_002818993.1

2. anthranilate synthase, EC 4.1.3.27
   chorismate + L-glutamine → anthranilate + L-glutamate + proton + Pyruvate  (cytosol)
   Genes: 887283.3.892_1.peg or 887283.3.893_2_5.peg

3. anthranilate phosphoribosyltransferase, EC 2.4.2.18
   anthranilate + 5-Phospho-alpha-D-ribose 1-diphosphate → Diphosphate + N-(5-Phospho-D-ribosyl)anthranilate  (cytosol)
   Genes: 887283.3.893_2_5.peg

4. phosphoribosylanthranilate isomerase, EC 5.3.1.24
   N-(5-Phospho-D-ribosyl)anthranilate ⇌ 1-(2-Carboxyphenylamino)-1-deoxy-D-ribulose 5-phosphate  (cytosol)
   Genes: 887283.3.894_6.peg

5. indole-3-glycerol-phosphate synthase, EC 4.1.1.48
   1-(2-Carboxyphenylamino)-1-deoxy-D-ribulose 5-phosphate + proton → C-(3-Indolyl)-glycerol 3-phosphate + Carbon dioxide + Water  (cytosol)
   Genes: 887283.3.1208_9.peg

6. tryptophan synthase (indoleglycerol phosphate), EC 4.2.1.20
   C-(3-Indolyl)-glycerol 3-phosphate + L-serine → Glyceraldehyde 3-phosphate + Water + L-tryptophan  (cytosol)
   Genes: 887283.3.895_11.peg or 887283.3.896_10.peg

7. (1S,2R)-1-C-(indol-3-yl)glycerol 3-phosphate, EC 4.2.1.20
   C-(3-Indolyl)-glycerol 3-phosphate ⇌ Glyceraldehyde 3-phosphate + Indole  (cytosol)
   Genes: (CCO6_RS04795 and CCO6_RS04790) or CCO6_RS06685

8. tryptophan synthase (indole), EC 4.2.1.122, 4.2.1.20
   Indole + L-serine → Water + L-tryptophan  (cytosol)
   Genes: (CCO6_RS04790 and CCO6_RS04795) or CCO6_RS06685

9. anthranilate synthase 2, EC 4.1.3.27
   chorismate + Ammonium → anthranilate + Water + proton + Pyruvate  (cytosol)
   Genes: (CCO6_RS04810 and CCO6_RS04805) or (CCO6_RS07685 or WP_002782044.1)

10. 5-(2-Formylethyl)-4,6-dihydroxypicolinate: NADP+ Oxidoreductase
   5-(beta-Formylethyl)-4,6-dihydroxypicolinate + Water + Nicotinamide adenine dinucleotide phosphate ⇌ 5-(beta-Carboxyethyl)-4,6-dihydroxypicolinate + 2 proton + Nicotinamide adenine dinucleotide phosphate - reduced  (cytosol)
   Genes: WP_002783302.1 or CCO6_RS06400

11. 5-(2-Formylethyl)-4,6-dihydroxypicolinate: NAD+ Oxidoreductase
   5-(beta-Formylethyl)-4,6-dihydroxypicolinate + Water + Nicotinamide adenine dinucleotide ⇌ 5-(beta-Carboxyethyl)-4,6-dihydroxypicolinate + 2 proton + Nicotinamide adenine dinucleotide - reduced  (cytosol)
   Genes: CCO6_RS06400 or WP_002783302.1

12. Catalase, EC 1.11.1.6
   2 3-hydroxyanthranilate + 4 O2 → Cinnavalininate + 2 Hydrogen peroxide + 4 proton + 2 superoxide  (cytosol)
   Genes: CCO6_RS08925 or CCO6_RS02065 or WP_032738174.1 or WP_002783865.1

13. Picolinic Acid Decarboxylase, EC 4.1.1.45
   cis,cis-2-amino-3-(3-oxoprop-1-enyl)but-2-enedioate + proton → 2-aminomuconate 6-semialdehyde(1-) + Carbon dioxide  (cytosol)
   Genes: WP_002781705.1